AGORA2 Bacillus cereus Rock3 42: Phenylalanine metabolism
Organism: Bacillus cereus Rock3 42
19 reactions and 38 genes.

- D-Erythrose 4-phosphate + H2O + Phosphoenolpyruvate -> 2-Dehydro-3-deoxy-D-arabino-heptonate 7-phosphate + phosphate in the cytosol. 3-deoxy-D-arabino-heptulosonate 7-phosphate synthetase (EC 4.1.2.15), encoded by unknown gene and BCERE0021_RS13760 and unknown gene.
- 2-Dehydro-3-deoxy-D-arabino-heptonate 7-phosphate -> 3-Dehydroquinate + phosphate in the cytosol. 3-dehydroquinate synthase (EC 4.2.3.4), encoded by WP_000526835.1 or BCERE0021_RS07360.
- 3-Dehydroquinate -> 3-Dehydroshikimate + H2O in the cytosol. 3-dehydroquinate dehydratase, irreversible (EC 4.2.1.10), encoded by BCERE0021_RS19710 or WP_000757082.1.
- 3-Dehydroshikimate -> Protocatechuate + H2O in the cytosol. 3-Dehydroshikimate hydro-lyase (EC 4.2.1.118), encoded by WP_000877694.1.
- 3-Dehydroshikimate + H+ + NADPH <-> NADP+ + Shikimate in the cytosol. shikimate dehydrogenase (EC 1.1.1.25), encoded by BCERE0021_RS20880 or WP_000812103.1.
- ATP + Shikimate -> ADP + H+ + Shikimate 5-phosphate in the cytosol. shikimate kinase (EC 2.7.1.71), encoded by 526985.3.684_1.peg.
- Phosphoenolpyruvate + Shikimate 5-phosphate <-> 5-O-(1-Carboxyvinyl)-3-phosphoshikimate + phosphate in the cytosol. 3-phosphoshikimate 1-carboxyvinyltransferase (EC 2.5.1.19), encoded by 526985.3.4852_6.peg.
- 5-O-(1-Carboxyvinyl)-3-phosphoshikimate -> chorismate + phosphate in the cytosol. chorismate synthase (EC 4.2.3.5), encoded by 526985.3.3340.peg or 526985.3.4849.peg.
- chorismate -> Prephenate in the cytosol. chorismate mutase (EC 5.4.99.5), encoded by 526985.3.4848_10.peg.
- L-Arogenate + Oxaloacetate <-> L-aspartate + Prephenate in the cytosol. L-arogenate:2-oxoglutarate aminotransferase (EC 2.6.1.57), encoded by 526985.3.1404_21.peg or 526985.3.155_21.peg or 526985.3.3342_17_20.peg or 526985.3.3342_17_20.peg or 526985.3.3370_16_21.peg or 526985.3.3370_16_21.peg or 526985.3.3846_21.peg or 526985.3.4503_21.peg or 526985.3.4533_21.peg or 526985.3.4534_21.peg or 526985.3.4576_21.peg or 526985.3.4631_21.peg or 526985.3.4850_17_20.peg or 526985.3.4850_17_20.peg or 526985.3.4993_21.peg.
- H+ + Prephenate -> CO2 + H2O + keto-phenylpyruvate in the cytosol. prephenate dehydratase (EC 4.2.1.51), encoded by 526985.3.888_13.peg.
- 2-Oxoglutarate + D-Phenylalanine <-> D-Glutamate + keto-phenylpyruvate in the cytosol. D-Phenylalanine:2-oxoglutarate aminotransferase, encoded by WP_002055202.1 or WP_000648357.1.
- 2-Oxoglutarate + L-phenylalanine <-> L-glutamate + keto-phenylpyruvate in the cytosol. Phenylalanine Transaminase (EC 2.6.1.1, 2.6.1.42, 2.6.1.5, 2.6.1.57, 2.6.1.58, 2.6.1.9), encoded by 526985.3.1404_21.peg or 526985.3.155_21.peg or 526985.3.3342_17_20.peg or 526985.3.3342_17_20.peg or 526985.3.3370_16_21.peg or 526985.3.3370_16_21.peg or 526985.3.3846_21.peg or 526985.3.4503_21.peg or 526985.3.4533_21.peg or 526985.3.4534_21.peg or 526985.3.4576_21.peg or 526985.3.4631_21.peg or 526985.3.4850_17_20.peg or 526985.3.4850_17_20.peg or 526985.3.4993_21.peg.
- O2 + keto-phenylpyruvate -> 2-Hydroxyphenylacetate + CO2 in the cytosol. Phenylpyruvate:Oxygen Oxidoreductase (Hydroxylating, Decarboxylating) (EC 1.13.11.27), encoded by (WP_000810913.1 or BCERE0021_RS01205) or (WP_000810913.1 or BCERE0021_RS01205).
- 2 L-dopa <-> 2 3-(4-hydroxyphenyl)pyruvate + 2 Ammonium in the cytosol. 3,4-dihydroxy-L-phenylalanine:oxygen oxidoreductase (deaminating), encoded by WP_000495267.1.
- N-methyltyraminium + S-Adenosyl-L-methionine -> Hordenine + S-Adenosyl-L-homocysteine + H+ in the cytosol. HMR_6802 (EC 2.1.1.-), encoded by WP_000444388.1 or BCERE0021_RS05665.
- H2O + 2-Oxopent-4-enoate -> 4-Hydroxy-2-oxopentanoate in the cytosol. 2-oxopent-4-enoate hydratase (EC 4.2.1.80), encoded by WP_000905634.1.
- 4-Hydroxy-2-oxopentanoate -> Acetaldehyde + Pyruvate in the cytosol. 4-hydroxy-2-oxopentanoate aldolase (EC 4.1.3.39), encoded by (WP_001254093.1 or BCERE0021_RS10010) or (WP_001254093.1 or BCERE0021_RS10010).
- L-phenylalanine <-> trans-Cinnamate + Ammonium in the cytosol. L-Phenylalanine ammonia-lyase, encoded by BCERE0021_RS17195 or WP_000631847.1.